Limonene and pinene degradation - Mycobacterium marinum E11
KEGG pathway mmae00903
Organism: Mycobacterium marinum E11 (Prokaryotes > Bacteria > Actinomycetota > Mycobacterium)
Derived from the reference map by orthology, which does not show that the pathway is active here.
Only part of this genome's gene assignments is listed here.
Class: Metabolism > Metabolism of terpenoids and polyketides

[Reactions]
Perillyl aldehyde => Perillic acid. Perillyl aldehyde + H2O + NAD+ <=> Perillic acid + NADH + H+ (R06366, EC 1.2.1.3). Catalysed by aldehyde dehydrogenase (NAD+): MMARE11_03290, MMARE11_04340, MMARE11_27950, MMARE11_37720, aldA_1 (MMARE11_40590), aldA_2 (MMARE11_41390), MMARE11_45410, aldA (MMARE11_47380).
Limonene-1,2-epoxide => Limonene-1,2-diol. Limonene-1,2-epoxide + H2O <=> Limonene-1,2-diol (R05784, EC 3.3.2.8). Catalysed by limonene-1,2-epoxide hydrolase: MMARE11_18970.
(4S)-Limonene-1,2-epoxide => (1R,2R,4S)-Limonene-1,2-diol. (4S)-Limonene-1,2-epoxide + H2O <=> (1R,2R,4S)-Limonene-1,2-diol (R09387, EC 3.3.2.8). Catalysed by limonene-1,2-epoxide hydrolase: MMARE11_18970.
